One subsystem of Model Exported from COBRA Toolbox (emilpaulitz/PCM), a genome-scale metabolic model of an organism or community that the file does not name: 65 reactions and 21 genes.

1. A-CoA carboxylase, EC 6.4.1.2
   Adenosine 5-triphosphate + [FA0705] CoA 2:0 [Acetyl coenzyme A] + Bicarbonate + 0.661609 prot_G00506 + 0.449326 prot_G01308 + 0.2256 prot_G01486 + 0.513437 prot_P56765 → Adenosine 5-diphosphate + Orthophosphate + H+, proton + [FA0705] CoA 3:1;O2 [Malonyl-Coenzyme A]  (chloroplast)
   Genes: AtCg00500 and ATAre_6_2G36680 and ATAre_6_5G23240 and ATAre_6_5G35460

2. enoyl-(acyl carrier protein) reductase, EC 1.3.1.9
   [FA0706] 4:1(2E)-acp [But-2-enoyl-(acyl-carrier-protein)] + Nicotinamide adenine dinucleotide - reduced + H+, proton + 0.104061 prot_G00624 → [FA0706] 4:0-acp [Butyryl-(acyl-carrier-protein)] + Nicotinamide adenine dinucleotide  (chloroplast)
   Genes: ATAre_6_2G13770

3. ketoacyl-(ACP) synthase I, EC 2.3.1.41
   [FA0706] 4:0-acp [Butyryl-(acyl-carrier-protein)] + H+, proton + Malonyl-acyl-carrier-protein + 0.021103 prot_G01245 → holo-[acyl-carrier-protein] + CO2, carbon dioxide + [FA0706] 6:1;O-acp [3-Oxohexanoyl-(acyl-carrier-protein)]  (chloroplast)
   Genes: ATAre_6_5G44900

4. malonyl-CoA:[acyl-carrier-protein] S-malonyltransferase, EC 2.3.1.39, 2.3.1.85, 2.3.1.86, 2.3.1.-
   [FA0705] CoA 3:1;O2 [Malonyl-Coenzyme A] + holo-[acyl-carrier-protein] + 0.00561551 prot_G00575 → Malonyl-acyl-carrier-protein + Coenzyme A  (chloroplast)
   Genes: ATAre_6_2G29050

5. ketoacyl-(ACP) synthase III, EC 2.3.1.180
   [FA0705] CoA 2:0 [Acetyl coenzyme A] + H+, proton + Malonyl-acyl-carrier-protein + 0.352272 prot_G00033 → [FA0706] 4:0-acp [Acetoacetyl-(acyl-carrier-protein)] + CO2, carbon dioxide + Coenzyme A  (chloroplast)
   Genes: ATAre_6_1G54850

6. 3-oxoacyl-(acyl-carrier-protein) reductase, EC 1.1.1.100
   [FA0706] 4:0-acp [Acetoacetyl-(acyl-carrier-protein)] + Nicotinamide adenine dinucleotide phosphate - reduced + H+, proton + 0.0223737 prot_G00192 → Nicotinamide adenine dinucleotide phosphate + [FA0706] 4:0;3OH-acp [(3R)-3-Hydroxybutanoyl-(acyl-carrier-protein)]  (chloroplast)
   Genes: ATAre_6_1G32470

7. 3-hydroxyacyl-(acyl-carrier-protein) dehydratase, EC 4.2.1.59
   [FA0706] 4:0;3OH-acp [(3R)-3-Hydroxybutanoyl-(acyl-carrier-protein)] + 0.921494 prot_G00526 → [FA0706] 4:1(2E)-acp [But-2-enoyl-(acyl-carrier-protein)] + H2O, water  (chloroplast)
   Genes: ATAre_6_2G21860

8. acyl-ACP Thioesterase, EC 3.1.2.14
   H2O, water + [FA0706] 16:0-acp [Hexadecanoyl-[acyl-carrier-protein]] + 1.74689 prot_G00196 → H+, proton + holo-[acyl-carrier-protein] + [FA0101] FA 16:0  (chloroplast)
   Genes: ATAre_6_1G17300

9. enoyl-(acyl carrier protein) reductase, EC 1.3.1.9
   Nicotinamide adenine dinucleotide - reduced + H+, proton + [FA0706] 6:1(2E)-acp [trans-Hex-2-enoyl-(acyl-carrier-protein)] + 0.104061 prot_G00624 → [FA0706] 6:0-acp [Hexanoyl-(acyl-carrier-protein)] + Nicotinamide adenine dinucleotide  (chloroplast)
   Genes: ATAre_6_2G13770

10. ketoacyl-(ACP) synthase I, EC 2.3.1.41
   H+, proton + Malonyl-acyl-carrier-protein + [FA0706] 6:0-acp [Hexanoyl-(acyl-carrier-protein)] + 0.021103 prot_G01245 → holo-[acyl-carrier-protein] + CO2, carbon dioxide + [FA0706] 8:1;O-acp [3-Oxooctanoyl-(acyl-carrier-protein)]  (chloroplast)
   Genes: ATAre_6_5G44900

11. dodecanoyl-[acyl-carrier-protein] hydrolase (reversible), EC 3.1.2.21
   H+, proton + holo-[acyl-carrier-protein] + Dodecanoic acid + 146.683 prot_Q42561 → H2O, water + [FA0706] 12:0-acp [Lauroyl-(acyl-carrier-protein)]  (chloroplast)
   Genes: At3g25110

12. acyl-ACP Thioesterase, EC 3.1.2.14
   H2O, water + [FA0706] 16:0-acp [Hexadecanoyl-[acyl-carrier-protein]] + 1.56396 prot_G00702 → H+, proton + holo-[acyl-carrier-protein] + [FA0101] FA 16:0  (chloroplast)
   Genes: ATAre_6_3G33980

13. enoyl-(acyl carrier protein) reductase, EC 1.3.1.9
   Nicotinamide adenine dinucleotide - reduced + H+, proton + [FA0706] 8:1(2E)-acp [trans-Oct-2-enoyl-(acyl-carrier-protein)] + 0.104061 prot_G00624 → [FA0706] 8:0-acp [Octanoyl-(acyl-carrier-protein)] + Nicotinamide adenine dinucleotide  (chloroplast)
   Genes: ATAre_6_2G13770

14. ketoacyl-(ACP) synthase I, EC 2.3.1.41
   H+, proton + Malonyl-acyl-carrier-protein + [FA0706] 8:0-acp [Octanoyl-(acyl-carrier-protein)] + 0.021103 prot_G01245 → holo-[acyl-carrier-protein] + CO2, carbon dioxide + [FA0706] 10:1;O-acp [3-Oxodecanoyl-(acyl-carrier-protein)]  (chloroplast)
   Genes: ATAre_6_5G44900

15. dodecanoyl-[acyl-carrier-protein] hydrolase (reversible), EC 3.1.2.21
   H+, proton + holo-[acyl-carrier-protein] + Dodecanoic acid + 3.57146 prot_Q9SV64 → H2O, water + [FA0706] 12:0-acp [Lauroyl-(acyl-carrier-protein)]  (chloroplast)
   Genes: At4g13050

16. acyl-ACP Thioesterase, EC 3.1.2.14
   H2O, water + [FA0706] 18:0-acp [Stearoyl-(acyl-carrier-protein)] + 1.74689 prot_G00196 → H+, proton + holo-[acyl-carrier-protein] + [FA0101] FA 18:0  (chloroplast)
   Genes: ATAre_6_1G17300

17. enoyl-(acyl carrier protein) reductase, EC 1.3.1.9
   Nicotinamide adenine dinucleotide - reduced + H+, proton + [FA0706] 10:1(2E)-acp [10:1(2E)-acp [trans-Dec-2-enoyl-(acyl-carrier-protein)]] + 0.104061 prot_G00624 → [FA0706] 10:0-acp [Decanoyl-(acyl-carrier-protein)] + Nicotinamide adenine dinucleotide  (chloroplast)
   Genes: ATAre_6_2G13770

18. ketoacyl-(ACP) synthase I, EC 2.3.1.41
   H+, proton + Malonyl-acyl-carrier-protein + [FA0706] 10:0-acp [Decanoyl-(acyl-carrier-protein)] + 0.021103 prot_G01245 → holo-[acyl-carrier-protein] + CO2, carbon dioxide + [FA0706] 12:1;O-acp [3-Oxododecanoyl-(acyl-carrier-protein)]  (chloroplast)
   Genes: ATAre_6_5G44900

19. octanoyl-[acyl-carrier protein] hydrolase (reversible), EC 3.1.2.21
   holo-[acyl-carrier-protein] + Octanoic acid + 0.44804 prot_standard → H2O, water + [FA0706] 8:0-acp [Octanoyl-(acyl-carrier-protein)]  (chloroplast)

20. acyl-ACP Thioesterase, EC 3.1.2.14
   H2O, water + [FA0706] 18:0-acp [Stearoyl-(acyl-carrier-protein)] + 1.56396 prot_G00702 → H+, proton + holo-[acyl-carrier-protein] + [FA0101] FA 18:0  (chloroplast)
   Genes: ATAre_6_3G33980

21. enoyl-(acyl carrier protein) reductase, EC 1.3.1.9
   Nicotinamide adenine dinucleotide - reduced + H+, proton + [FA0706] 12:1(2E)-acp [trans-Dodec-2-enoyl-(acyl-carrier-protein)] + 0.104061 prot_G00624 → [FA0706] 12:0-acp [Lauroyl-(acyl-carrier-protein)] + Nicotinamide adenine dinucleotide  (chloroplast)
   Genes: ATAre_6_2G13770

22. ketoacyl-(ACP) synthase I, EC 2.3.1.41
   H+, proton + Malonyl-acyl-carrier-protein + [FA0706] 12:0-acp [Lauroyl-(acyl-carrier-protein)] + 0.021103 prot_G01245 → holo-[acyl-carrier-protein] + CO2, carbon dioxide + [FA0706] 14:1;O-acp [3-Oxotetradecanoyl-(acyl-carrier-protein)]  (chloroplast)
   Genes: ATAre_6_5G44900

23. decanoyl-[acyl-carrier protein] hydrolase (reversible), EC 3.1.2.21
   H+, proton + holo-[acyl-carrier-protein] + Decanoic acid + 0.44804 prot_standard → H2O, water + [FA0706] 10:0-acp [Decanoyl-(acyl-carrier-protein)]  (chloroplast)

24. acyl-ACP Thioesterase, EC 3.1.2.14
   H2O, water + [FA0706] 18:1(9Z)-acp [Oleoyl-(acyl-carrier-protein)] + 1.74689 prot_G00196 → H+, proton + holo-[acyl-carrier-protein] + [FA0101] FA 18:1(9Z)  (chloroplast)
   Genes: ATAre_6_1G17300

25. enoyl-(acyl carrier protein) reductase, EC 1.3.1.9
   Nicotinamide adenine dinucleotide - reduced + H+, proton + [FA0706] 14:1(2E)-acp [trans-Tetradec-2-enoyl-(acyl-carrier-protein)] + 0.104061 prot_G00624 → [FA0706] 14:0-acp [Tetradecanoyl-(acyl-carrier-protein)] + Nicotinamide adenine dinucleotide  (chloroplast)
   Genes: ATAre_6_2G13770

26. ketoacyl-(ACP) synthase I, EC 2.3.1.41
   H+, proton + Malonyl-acyl-carrier-protein + [FA0706] 14:0-acp [Tetradecanoyl-(acyl-carrier-protein)] + 0.021103 prot_G01245 → holo-[acyl-carrier-protein] + CO2, carbon dioxide + [FA0706] 16:1;O-acp [3-Oxohexadecanoyl-(acyl-carrier-protein)]  (chloroplast)
   Genes: ATAre_6_5G44900

27. 3-oxoacyl-(acyl-carrier-protein) reductase, EC 1.1.1.100
   Nicotinamide adenine dinucleotide phosphate - reduced + H+, proton + [FA0706] 16:1;O-acp [3-Oxohexadecanoyl-(acyl-carrier-protein)] + 0.0223737 prot_G00192 → Nicotinamide adenine dinucleotide phosphate + [FA0706] 16:0;O-acp [(3R)-3-Hydroxypalmitoyl-(acyl-carrier-protein)]  (chloroplast)
   Genes: ATAre_6_1G32470

28. 3-hydroxyacyl-(acyl-carrier-protein) dehydratase, EC 4.2.1.59
   [FA0706] 16:0;O-acp [(3R)-3-Hydroxypalmitoyl-(acyl-carrier-protein)] + 0.921494 prot_G00526 → H2O, water + [FA0706] 16:1(2E)-acp [trans-Hexadec-2-enoyl-(acyl-carrier-protein)]  (chloroplast)
   Genes: ATAre_6_2G21860

29. acyl-ACP Thioesterase, EC 3.1.2.14
   H2O, water + [FA0706] 18:1(9Z)-acp [Oleoyl-(acyl-carrier-protein)] + 1.56396 prot_G00702 → H+, proton + holo-[acyl-carrier-protein] + [FA0101] FA 18:1(9Z)  (chloroplast)
   Genes: ATAre_6_3G33980

30. enoyl-(acyl carrier protein) reductase, EC 1.3.1.9
   Nicotinamide adenine dinucleotide - reduced + H+, proton + [FA0706] 16:1(2E)-acp [trans-Hexadec-2-enoyl-(acyl-carrier-protein)] + 0.104061 prot_G00624 → [FA0706] 16:0-acp [Hexadecanoyl-[acyl-carrier-protein]] + Nicotinamide adenine dinucleotide  (chloroplast)
   Genes: ATAre_6_2G13770

31. ketoacyl-(ACP) synthase II, EC 2.3.1.179
   H+, proton + Malonyl-acyl-carrier-protein + [FA0706] 16:0-acp [Hexadecanoyl-[acyl-carrier-protein]] + 0.44804 prot_standard → holo-[acyl-carrier-protein] + CO2, carbon dioxide + [FA0706] 18:1;O-acp [3-Oxostearoyl-(acyl-carrier-protein)]  (chloroplast)

32. 3-oxoacyl-(acyl-carrier-protein) reductase, EC 1.1.1.100
   Nicotinamide adenine dinucleotide phosphate - reduced + H+, proton + [FA0706] 18:1;O-acp [3-Oxostearoyl-(acyl-carrier-protein)] + 0.0223737 prot_G00192 → Nicotinamide adenine dinucleotide phosphate + [FA0706] 18:0;O-acp [(R)-3-Hydroxyoctadecanoyl-(acyl-carrier-protein)]  (chloroplast)
   Genes: ATAre_6_1G32470

33. 3-hydroxyacyl-(acyl-carrier-protein) dehydratase, EC 4.2.1.59
   [FA0706] 18:0;O-acp [(R)-3-Hydroxyoctadecanoyl-(acyl-carrier-protein)] + 0.921494 prot_G00526 → H2O, water + [FA0706] 18:1(2E)-acp [trans-Octadec-2-enoyl-(acyl-carrier-protein)]  (chloroplast)
   Genes: ATAre_6_2G21860

34. dodecanoyl-[acyl-carrier-protein] hydrolase, EC 3.1.2.21
   H2O, water + [FA0706] 12:0-acp [Lauroyl-(acyl-carrier-protein)] + 0.00288514 prot_Q42561 → H+, proton + holo-[acyl-carrier-protein] + Dodecanoic acid  (chloroplast)
   Genes: At3g25110

35. enoyl-(acyl carrier protein) reductase, EC 1.3.1.9
   Nicotinamide adenine dinucleotide - reduced + H+, proton + [FA0706] 18:1(2E)-acp [trans-Octadec-2-enoyl-(acyl-carrier-protein)] + 0.104061 prot_G00624 → [FA0706] 18:0-acp [Stearoyl-(acyl-carrier-protein)] + Nicotinamide adenine dinucleotide  (chloroplast)
   Genes: ATAre_6_2G13770

36. stearoyl-(acyl-carrier-protein) 9-desaturase, EC 1.14.19.2
   O2, oxygen + 2 H+, proton + 2 Reduced ferredoxin + [FA0706] 18:0-acp [Stearoyl-(acyl-carrier-protein)] + 12.6023 prot_G00085 → 2 H2O, water + 2 Oxidized ferredoxin + [FA0706] 18:1(9Z)-acp [Oleoyl-(acyl-carrier-protein)]  (chloroplast)
   Genes: ATAre_6_1G42010

37. dodecanoyl-[acyl-carrier-protein] hydrolase, EC 3.1.2.21
   H2O, water + [FA0706] 12:0-acp [Lauroyl-(acyl-carrier-protein)] + 0.00298494 prot_Q9SV64 → H+, proton + holo-[acyl-carrier-protein] + Dodecanoic acid  (chloroplast)
   Genes: At4g13050

38. 3-oxoacyl-(acyl-carrier-protein) reductase, EC 1.1.1.100
   Nicotinamide adenine dinucleotide phosphate - reduced + H+, proton + [FA0706] 6:1;O-acp [3-Oxohexanoyl-(acyl-carrier-protein)] + 0.0223737 prot_G00192 → Nicotinamide adenine dinucleotide phosphate + [FA0706] 6:0;O-acp [(R)-3-Hydroxyhexanoyl-(acyl-carrier-protein)]  (chloroplast)
   Genes: ATAre_6_1G32470

39. 3-hydroxyacyl-(acyl-carrier-protein) dehydratase, EC 4.2.1.59
   [FA0706] 6:0;O-acp [(R)-3-Hydroxyhexanoyl-(acyl-carrier-protein)] + 0.921494 prot_G00526 → H2O, water + [FA0706] 6:1(2E)-acp [trans-Hex-2-enoyl-(acyl-carrier-protein)]  (chloroplast)
   Genes: ATAre_6_2G21860

40. octanoyl-[acyl-carrier protein] hydrolase, EC 3.1.2.21
   H2O, water + [FA0706] 8:0-acp [Octanoyl-(acyl-carrier-protein)] + 0.44804 prot_standard → holo-[acyl-carrier-protein] + Octanoic acid  (chloroplast)

41. decanoyl-[acyl-carrier protein] hydrolase, EC 3.1.2.21
   H2O, water + [FA0706] 10:0-acp [Decanoyl-(acyl-carrier-protein)] + 0.44804 prot_standard → H+, proton + holo-[acyl-carrier-protein] + Decanoic acid  (chloroplast)

42. 3-oxoacyl-(acyl-carrier-protein) reductase, EC 1.1.1.100
   Nicotinamide adenine dinucleotide phosphate - reduced + H+, proton + [FA0706] 8:1;O-acp [3-Oxooctanoyl-(acyl-carrier-protein)] + 0.0223737 prot_G00192 → Nicotinamide adenine dinucleotide phosphate + [FA0706] 8:1;O-acp [(3R)-3-Hydroxyoctanoyl-(acyl-carrier-protein)]  (chloroplast)
   Genes: ATAre_6_1G32470

43. 3-hydroxyacyl-(acyl-carrier-protein) dehydratase, EC 4.2.1.59
   [FA0706] 8:1;O-acp [(3R)-3-Hydroxyoctanoyl-(acyl-carrier-protein)] + 0.921494 prot_G00526 → H2O, water + [FA0706] 8:1(2E)-acp [trans-Oct-2-enoyl-(acyl-carrier-protein)]  (chloroplast)
   Genes: ATAre_6_2G21860

44. tetradecanoyl-[acyl-carrier protein] hydrolase, EC 3.1.2.14
   H2O, water + [FA0706] 14:0-acp [Tetradecanoyl-(acyl-carrier-protein)] + 1.8649 prot_Q42561 → holo-[acyl-carrier-protein] + Tetradecanoic acid  (chloroplast)
   Genes: At3g25110
   Note: Imported from aragem model, gpr from Uniprot

45. tetradecanoyl-[acyl-carrier protein] hydrolase, EC 3.1.2.14
   H2O, water + [FA0706] 14:0-acp [Tetradecanoyl-(acyl-carrier-protein)] + 1.92941 prot_Q9SV64 → holo-[acyl-carrier-protein] + Tetradecanoic acid  (chloroplast)
   Genes: At4g13050
   Note: Imported from aragem model, gpr from Uniprot

46. 3-hydroxyacyl-(acyl-carrier-protein) dehydratase, EC 4.2.1.59
   [FA0706] 8:1;O-acp [(3R)-3-Hydroxyoctanoyl-(acyl-carrier-protein)] + 0.918124 prot_G01499 → H2O, water + [FA0706] 8:1(2E)-acp [trans-Oct-2-enoyl-(acyl-carrier-protein)]  (chloroplast)
   Genes: ATAre_6_5G18460

47. 3-oxoacyl-(acyl-carrier-protein) reductase, EC 1.1.1.100
   Nicotinamide adenine dinucleotide phosphate - reduced + H+, proton + [FA0706] 10:1;O-acp [3-Oxodecanoyl-(acyl-carrier-protein)] + 0.0223737 prot_G00192 → Nicotinamide adenine dinucleotide phosphate + [FA0706] 10:0;O-acp [(R)-3-Hydroxydecanoyl-(acyl-carrier-protein)]  (chloroplast)
   Genes: ATAre_6_1G32470

48. 3-hydroxyacyl-(acyl-carrier-protein) dehydratase, EC 4.2.1.59
   [FA0706] 10:0;O-acp [(R)-3-Hydroxydecanoyl-(acyl-carrier-protein)] + 0.921494 prot_G00526 → H2O, water + [FA0706] 10:1(2E)-acp [10:1(2E)-acp [trans-Dec-2-enoyl-(acyl-carrier-protein)]]  (chloroplast)
   Genes: ATAre_6_2G21860

49. 3-hydroxyacyl-(acyl-carrier-protein) dehydratase, EC 4.2.1.59
   [FA0706] 10:0;O-acp [(R)-3-Hydroxydecanoyl-(acyl-carrier-protein)] + 0.918124 prot_G01499 → H2O, water + [FA0706] 10:1(2E)-acp [10:1(2E)-acp [trans-Dec-2-enoyl-(acyl-carrier-protein)]]  (chloroplast)
   Genes: ATAre_6_5G18460

50. 3-oxoacyl-(acyl-carrier-protein) reductase, EC 1.1.1.100
   Nicotinamide adenine dinucleotide phosphate - reduced + H+, proton + [FA0706] 12:1;O-acp [3-Oxododecanoyl-(acyl-carrier-protein)] + 0.0223737 prot_G00192 → Nicotinamide adenine dinucleotide phosphate + [FA0706] 12:0;O-acp [(R)-3-Hydroxydodecanoyl-(acyl-carrier-protein)]  (chloroplast)
   Genes: ATAre_6_1G32470

51. 3-hydroxyacyl-(acyl-carrier-protein) dehydratase, EC 4.2.1.59
   [FA0706] 12:0;O-acp [(R)-3-Hydroxydodecanoyl-(acyl-carrier-protein)] + 0.921494 prot_G00526 → H2O, water + [FA0706] 12:1(2E)-acp [trans-Dodec-2-enoyl-(acyl-carrier-protein)]  (chloroplast)
   Genes: ATAre_6_2G21860

52. 3-hydroxyacyl-(acyl-carrier-protein) dehydratase, EC 4.2.1.59
   [FA0706] 12:0;O-acp [(R)-3-Hydroxydodecanoyl-(acyl-carrier-protein)] + 0.918124 prot_G01499 → H2O, water + [FA0706] 12:1(2E)-acp [trans-Dodec-2-enoyl-(acyl-carrier-protein)]  (chloroplast)
   Genes: ATAre_6_5G18460

53. 3-oxoacyl-(acyl-carrier-protein) reductase, EC 1.1.1.100
   Nicotinamide adenine dinucleotide phosphate - reduced + H+, proton + [FA0706] 14:1;O-acp [3-Oxotetradecanoyl-(acyl-carrier-protein)] + 0.0223737 prot_G00192 → Nicotinamide adenine dinucleotide phosphate + [FA0706] 14:0;O-acp [(3R)-3-Hydroxytetradecanoyl-(acyl-carrier-protein)]  (chloroplast)
   Genes: ATAre_6_1G32470

54. 3-hydroxyacyl-(acyl-carrier-protein) dehydratase, EC 4.2.1.59
   [FA0706] 14:0;O-acp [(3R)-3-Hydroxytetradecanoyl-(acyl-carrier-protein)] + 0.921494 prot_G00526 → H2O, water + [FA0706] 14:1(2E)-acp [trans-Tetradec-2-enoyl-(acyl-carrier-protein)]  (chloroplast)
   Genes: ATAre_6_2G21860

55. 3-hydroxyacyl-(acyl-carrier-protein) dehydratase, EC 4.2.1.59
   [FA0706] 14:0;O-acp [(3R)-3-Hydroxytetradecanoyl-(acyl-carrier-protein)] + 0.918124 prot_G01499 → H2O, water + [FA0706] 14:1(2E)-acp [trans-Tetradec-2-enoyl-(acyl-carrier-protein)]  (chloroplast)
   Genes: ATAre_6_5G18460

56. stearoyl-(acyl-carrier-protein) 9-desaturase, EC 1.14.19.2
   O2, oxygen + 2 H+, proton + 2 Reduced ferredoxin + [FA0706] 18:0-acp [Stearoyl-(acyl-carrier-protein)] + 13.0661 prot_G00431 → 2 H2O, water + 2 Oxidized ferredoxin + [FA0706] 18:1(9Z)-acp [Oleoyl-(acyl-carrier-protein)]  (chloroplast)
   Genes: ATAre_6_2G42460

57. stearoyl-(acyl-carrier-protein) 9-desaturase, EC 1.14.19.2
   O2, oxygen + 2 H+, proton + 2 Reduced ferredoxin + [FA0706] 18:0-acp [Stearoyl-(acyl-carrier-protein)] + 13.5343 prot_G00734 → 2 H2O, water + 2 Oxidized ferredoxin + [FA0706] 18:1(9Z)-acp [Oleoyl-(acyl-carrier-protein)]  (chloroplast)
   Genes: ATAre_6_3G11670

58. stearoyl-(acyl-carrier-protein) 9-desaturase, EC 1.14.19.2
   O2, oxygen + 2 H+, proton + 2 Reduced ferredoxin + [FA0706] 18:0-acp [Stearoyl-(acyl-carrier-protein)] + 12.9471 prot_G00816 → 2 H2O, water + 2 Oxidized ferredoxin + [FA0706] 18:1(9Z)-acp [Oleoyl-(acyl-carrier-protein)]  (chloroplast)
   Genes: ATAre_6_3G11680

59. stearoyl-(acyl-carrier-protein) 9-desaturase, EC 1.14.19.2
   O2, oxygen + 2 H+, proton + 2 Reduced ferredoxin + [FA0706] 18:0-acp [Stearoyl-(acyl-carrier-protein)] + 13.131 prot_G01476 → 2 H2O, water + 2 Oxidized ferredoxin + [FA0706] 18:1(9Z)-acp [Oleoyl-(acyl-carrier-protein)]  (chloroplast)
   Genes: ATAre_6_5G23910

60. 3-hydroxyacyl-(acyl-carrier-protein) dehydratase, EC 4.2.1.59
   [FA0706] 6:0;O-acp [(R)-3-Hydroxyhexanoyl-(acyl-carrier-protein)] + 0.918124 prot_G01499 → H2O, water + [FA0706] 6:1(2E)-acp [trans-Hex-2-enoyl-(acyl-carrier-protein)]  (chloroplast)
   Genes: ATAre_6_5G18460

61. 3-hydroxyacyl-(acyl-carrier-protein) dehydratase, EC 4.2.1.59
   [FA0706] 18:0;O-acp [(R)-3-Hydroxyoctadecanoyl-(acyl-carrier-protein)] + 0.918124 prot_G01499 → H2O, water + [FA0706] 18:1(2E)-acp [trans-Octadec-2-enoyl-(acyl-carrier-protein)]  (chloroplast)
   Genes: ATAre_6_5G18460

62. 3-hydroxyacyl-(acyl-carrier-protein) dehydratase, EC 4.2.1.59
   [FA0706] 16:0;O-acp [(3R)-3-Hydroxypalmitoyl-(acyl-carrier-protein)] + 0.918124 prot_G01499 → H2O, water + [FA0706] 16:1(2E)-acp [trans-Hexadec-2-enoyl-(acyl-carrier-protein)]  (chloroplast)
   Genes: ATAre_6_5G18460

63. 3-hydroxyacyl-(acyl-carrier-protein) dehydratase, EC 4.2.1.59
   [FA0706] 4:0;3OH-acp [(3R)-3-Hydroxybutanoyl-(acyl-carrier-protein)] + 0.918124 prot_G01499 → [FA0706] 4:1(2E)-acp [But-2-enoyl-(acyl-carrier-protein)] + H2O, water  (chloroplast)
   Genes: ATAre_6_5G18460

64. malonyl-CoA:[acyl-carrier-protein] S-malonyltransferase (reversible), EC 2.3.1.39, 2.3.1.85, 2.3.1.86, 2.3.1.-
   Malonyl-acyl-carrier-protein + Coenzyme A + 0.00561551 prot_G00575 → [FA0705] CoA 3:1;O2 [Malonyl-Coenzyme A] + holo-[acyl-carrier-protein]  (chloroplast)
   Genes: ATAre_6_2G29050

65. A-CoA carboxylase, EC 6.4.1.2
   Adenosine 5-triphosphate + [FA0705] CoA 2:0 [Acetyl coenzyme A] + Bicarbonate + 0.661609 prot_G00506 + 0.449326 prot_G01308 + 0.242636 prot_G01353 + 0.513437 prot_P56765 → Adenosine 5-diphosphate + Orthophosphate + H+, proton + [FA0705] CoA 3:1;O2 [Malonyl-Coenzyme A]  (chloroplast)
   Genes: AtCg00500 and ATAre_6_2G36680 and ATAre_6_5G24060 and ATAre_6_5G35460

Subsystem: fatty acid synthesis